Path2Models BMID000000140820: Nicotinate and nicotinamide metabolism
Organism: Coxiella burnetii (strain CbuK_Q154)
20 reactions and 26 genes.
The model assigns no subsystems; reactions are grouped by the KEGG pathway of their KEGG reaction, so a group may be only a fragment of its pathway. Arrows are two-way because the pipeline did not curate directions.

- H(+) + hydrogen peroxide + Iminoaspartate <=> dioxygen + L-aspartate(1-) in the intracellular. L-aspartate:oxygen oxidoreductase (EC 1.4.3.16), encoded by CbuK_1950 or MetaCyc_GHWU_1945_MONOMER.
- H(+) + H(+) + Iminoaspartate + NADPH <=> L-aspartate(1-) + NADP(+) in the intracellular. L-aspartate:NADP+ oxidoreductase (deaminating) (EC 1.4.1.21), encoded by CbuK_1950.
- H(+) + H(+) + NADH(2-) + Iminoaspartate <=> L-aspartate(1-) + NAD(+) in the intracellular. L-aspartate:NAD+ oxidoreductase (deaminating) (EC 1.4.1.21), encoded by CbuK_1950.
- H2O + ATP + deamido-NAD(2-) + L-glutamine zwitterion <=> H(+) + diphosphate(3-) + AMP + NAD(+) + L-glutamate in the intracellular. Deamido-NAD+:L-glutamine amido-ligase (AMP-forming) (EC 6.3.1.5, 6.3.5.1), encoded by CbuK_0726 or MetaCyc_GHWU_724_MONOMER.
- H(+) + ATP + beta-nicotinamide D-ribonucleotide <=> diphosphate(3-) + NAD(+) in the intracellular. ATP:nicotinamide-nucleotide adenylyltransferase (EC 2.7.7.1, 2.7.7.18), encoded by CbuK_1282.
- H(+) + NADP(+) + ADP <=> ATP + NAD(+) in the intracellular. ATP:NAD+ 2'-phosphotransferase (EC 2.7.1.23), encoded by CbuK_1159 or CbuK_0063 or CbuK_0065 or CbuK_0066 or MetaCyc_GHWU_1157_MONOMER.
- NADPH + NAD(+) <=> NADH(2-) + NADP(+) in the intracellular. NADPH:NAD+ oxidoreductase (EC 1.6.1.1, 1.6.1.2), encoded by CbuK_0063 or CbuK_0065 or CbuK_0066 or CbuK_1159 or MetaCyc_GHWU_64_MONOMER or MetaCyc_GHWU_65_MONOMER or MetaCyc_GHWU_66_MONOMER.
- H2O + NADP(+) <=> NAD(+) + phosphate in the intracellular. NADP+ 2'-phosphohydrolase (EC 3.1.3.-), no gene assigned.
- H(+) + diphosphate(3-) + AMP + NAD(+) <=> NH4(+) + ATP + deamido-NAD(2-) in the intracellular. deamido-NAD+:ammonia ligase (AMP-forming) (EC 6.3.1.5, 6.3.5.1), encoded by CbuK_0726 or MetaCyc_GHWU_724_MONOMER.
- H(+) + nicotinate beta-D-ribonucleotide + ATP <=> diphosphate(3-) + deamido-NAD(2-) in the intracellular. ATP:nicotinamide-nucleotide adenylyltransferase (EC 2.7.7.1, 2.7.7.18), encoded by CbuK_1282 or MetaCyc_GHWU_1279_MONOMER.
- 2 H(+) + 5-phosphoribosyl diphosphate + quinolinate(2-) <=> diphosphate(3-) + CO(2) + nicotinate beta-D-ribonucleotide in the intracellular. Nicotinate-nucleotide:pyrophosphate phosphoribosyltransferase (carboxylating) (EC 2.4.2.19), encoded by CbuK_1957 or MetaCyc_GHWU_1952_MONOMER.
- nicotinate beta-D-ribonucleotide + H2O <=> beta-D-ribosylnicotinate + phosphate in the intracellular. Nicotinate D-ribonucleotide phosphohydrolase (EC 3.1.3.5), encoded by CbuK_0339 or CbuK_1094.
- H(+) + nicotinate + 5-phosphoribosyl diphosphate <=> diphosphate(3-) + nicotinate beta-D-ribonucleotide in the intracellular. Nicotinate D-ribonucleotide:diphosphate phosphoribosyltransferase (EC 2.4.2.11), encoded by CbuK_0807 or MetaCyc_GHWU_805_MONOMER.
- H2O + beta-nicotinamide D-ribonucleotide <=> NH4(+) + nicotinate beta-D-ribonucleotide in the intracellular. Nicotinamide-D-ribonucleotide amidohydrolase (EC 3.5.1.42), encoded by MetaCyc_GHWU_781_MONOMER.
- H2O + nicotinamide <=> NH4(+) + nicotinate in the intracellular. Nicotinamide amidohydrolase (EC 3.5.1.19), encoded by CbuK_0806 or MetaCyc_GHWU_804_MONOMER.
- H2O + NAD(+) <=> H(+) + nicotinamide + ADP-D-ribose in the intracellular. NAD nucleosidase, mitochondrial (EC 3.2.2.5, 3.2.2.6, 3.5.1.-), no gene assigned.
- H2O + beta-nicotinamide D-ribonucleotide <=> H(+) + nicotinamide + D-ribose 5-phosphate in the intracellular. Nicotinamide D-ribonucleotide phosphoribohydrolase (EC 3.2.2.14), no gene assigned.
- H2O + NAD(+) <=> 2 H(+) + AMP + beta-nicotinamide D-ribonucleotide in the intracellular. NAD+ phosphohydrolase (EC 3.6.1.22, 3.6.1.9, 6.5.1.2), no gene assigned.
- H2O + beta-nicotinamide D-ribonucleotide <=> beta-nicotinamide D-riboside + phosphate in the intracellular. Nicotinamide ribonucleotide phosphohydrolase (EC 3.1.3.5), encoded by CbuK_0339 or CbuK_1094 or MetaCyc_GHWU_1092_MONOMER.
- Iminoaspartate + glycerone phosphate <=> 2 H2O + quinolinate(2-) + phosphate in the intracellular. glycerone phosphate:iminosuccinate alkyltransferase (cyclizing) (EC 2.5.1.72), encoded by CbuK_1250 or MetaCyc_GHWU_1247_MONOMER.